Tetrahydrobiopterin metabolism in Staphylococcus aureus subsp aureus CIG1150
Subsystem of AGORA2 Staphylococcus aureus subsp aureus CIG1150, a genome-scale metabolic model of Staphylococcus aureus subsp aureus CIG1150, version 2.01. It holds 3 reactions and 2 genes.

1. 6, 7-Dihydropteridine Reductase (DHPR), EC 1.5.1.34
   6,7-dihydrobiopterin + proton + Nicotinamide adenine dinucleotide - reduced => Nicotinamide adenine dinucleotide + 5,6,7,8-tetrahydrobiopterin  (cytosol)
   Genes: DH49_RS06215

2. GTP Cyclohydrolase I (GTPCI), EC 3.5.4.16
   GTP + Water => 7,8-dihydroneopterin 3-triphosphate(4-) + Formate + proton  (cytosol)
   Genes: 931444.3.1107_2.peg

3. NADPH:6, 7-Dihydropteridine Oxidoreductase Ec:1.5.1.34 (r0398)
   6,7-dihydrobiopterin + proton + Nicotinamide adenine dinucleotide phosphate - reduced => Nicotinamide adenine dinucleotide phosphate + 5,6,7,8-tetrahydrobiopterin  (cytosol)
   Genes: DH49_RS06215